Methylobacillus_flagellatus_KT_SEED_model (yw595/SEED): LOS core oligosaccharide biosynthesis
Organism: Methylobacillus flagellatus KT
5 reactions and 5 genes.

1. UDP-D-galactopyranose furanomutase, EC 5.4.99.9
   UDP-galactose <-> UDP-D-galacto-1,4-furanose  (cytosol)
   Genes: peg.1216

2. sedoheptulose 7-phosphate isomerase, EC 5.-.-.-
   Sedoheptulose7-phosphate <-> D-Glycero-D-manno-heptose7-phosphate  (cytosol)
   Genes: (peg.2305) or (peg.772)

3. D-glycero-D-manno-heptose 7-phosphate kinase, EC 2.7.-.-
   ATP + D-Glycero-D-manno-heptose7-phosphate <-> ADP + D-Glycero-D-manno-heptose1-7-bisphosphate  (cytosol)
   Genes: peg.771

4. D-glycero-D-manno-hepose 1-phosphate adenyltransferase, EC 2.7.-.-
   ATP + D-Glycero-D-manno-heptose1-phosphate <-> PPi + ADP-D-glycero-D-manno-heptose  (cytosol)
   Genes: peg.771

5. ADP-D-glycero-D-manno-heptose 6-epimerase, EC 5.1.3.20
   ADP-D-glycero-D-manno-heptose <-> ADP-L-glycero-D-manno-heptose  (cytosol)
   Genes: peg.773